Glycine and Serine Metabolism in an organism or community that the file does not name
Subsystem of SRR9206149.asm1 (Gibbons-Lab/2021_microbiome_course_data), a genome-scale metabolic model of an organism or community that the file does not name. It holds 12 reactions and 16 genes.
The model file names no subsystems; reactions are grouped by the subsystem or pathway that their identifiers have in BiGG, VMH, KEGG or MetaCyc, so a group may be only a fragment of its pathway.

1. (S)-alpha-hydroxyglutarate dehydrogenase, EC 1.1.1.272, 1.1.1.399
   (S)-2-Hydroxyglutarate + NAD+ ⇌ 2-Oxoglutarate + H+ + NADH  (cytosol)
   Genes: k141_152_57

2. D-serine dehydrogenase
   NADP+ + D-Serine ⇌ 2-Aminomalonate semialdehyde + H+ + NADPH  (cytosol)
   Genes: k141_119_11

3. L-serine dehydrogenase, EC 1.1.1.276
   NADP+ + L-Serine ⇌ 2-Aminomalonate semialdehyde + H+ + NADPH  (cytosol)
   Genes: k141_119_11

4. Glycerate kinase, EC 2.7.1.165, 2.7.1.31
   ATP + (R)-Glycerate → D-Glycerate 2-phosphate + ADP + H+  (cytosol)
   Genes: k141_49_73

5. Phosphoglycerate dehydrogenase, EC 1.1.1.95
   3-Phospho-D-glycerate + NAD+ → 3-Phosphohydroxypyruvate + H+ + NADH  (cytosol)
   Genes: k141_139_64 or k141_152_57 or k141_61_124 or k141_61_65 or (k141_152_57 and k141_61_65)

6. Phosphoserine transaminase, EC 2.6.1.52
   3-Phosphohydroxypyruvate + L-Glutamate → 2-Oxoglutarate + O-Phospho-L-serine  (cytosol)
   Genes: k141_61_123

7. Phosphoserine phosphatase (L-serine), EC 3.1.3.3
   H2O + O-Phospho-L-serine → Phosphate + L-Serine  (cytosol)
   Genes: k141_64_101

8. Glycine hydroxymethyltransferase, reversible, EC 2.1.2.1
   L-Serine + 5,6,7,8-Tetrahydrofolate ⇌ Glycine + H2O + 5,10-Methylenetetrahydrofolate  (cytosol)
   Genes: k141_128_70

9. Glycine C-acetyltransferase, EC 2.3.1.29, 2.3.1.37
   Acetyl-CoA + Glycine ⇌ L-2-Amino-3-oxobutanoate + CoA  (cytosol)
   Genes: k141_49_140

10. L-serine deaminase, EC 4.3.1.15, 4.3.1.17, 4.3.1.19
   L-Serine → Ammonium + Pyruvate  (cytosol)
   Genes: k141_33_20 or k141_49_17

11. D-serine deaminase, EC 4.3.1.18
   D-Serine → Ammonium + Pyruvate  (cytosol)
   Genes: k141_33_20

12. L-threonine dehydrogenase, EC 1.1.1.103
   NAD+ + L-Threonine → L-2-Amino-3-oxobutanoate + H+ + NADH  (cytosol)
   Genes: k141_109_116 or k141_48_22 or k141_49_141 or k141_86_35

Genes: k141_152_57, k141_119_11, k141_128_70, k141_49_140, k141_49_73, k141_139_64, k141_61_124, k141_61_65, k141_61_123, k141_64_101, k141_33_20, k141_49_17, k141_109_116, k141_48_22, k141_49_141, k141_86_35